tetrahydrofolate biosynthesis II in an organism or community that the file does not name
Subsystem of L_acidophilus_NCFM (cumbof/muODE), a genome-scale metabolic model of an organism or community that the file does not name. It holds 4 reactions and 1 gene.

reaction | equation | compartment | EC | gene rule | PMID
rxn01210_c0: 10-Formyltetrahydrofolate:L-glutamate ligase (ADP-forming) | ATP + L-Glutamate + 10-Formyltetrahydrofolate => Phosphate + H+ + ADP + 10-Formyl-THF-L-glutamate | cytosol | 6.3.2.12 | NC_006814_3_757 | -
rxn02200_c0: 2-amino-4-hydroxy-6-hydroxymethyl-7,8-dihydropteridine:4-aminobenzoate 2-amino-4-hydroxydihydropteridine-6-methenyltransferase | ABEE + 6-hydroxymethyl dihydropterin => H2O + Dihydropteroate | cytosol | 2.5.1.15 | - | -
rxn01603_c0: 7,8-dihydropteroate:L-glutamate ligase (ADP-forming) | ATP + L-Glutamate + Dihydropteroate => Phosphate + H+ + ADP + Dihydrofolate | cytosol | 6.3.2.12 | NC_006814_3_757 | -
rxn02201_c0: 2-amino-4-hydroxy-6-hydroxymethyl-7,8-dihydropteridine-diphosphate:4-aminobenzoate 2-amino-4-hydroxydihydropteridine-6-methenyltransferase | ABEE + 2-Amino-4-hydroxy-6-hydroxymethyl-7-8-dihydropteridinediphosphate => PPi + H+ + Dihydropteroate | cytosol | 2.5.1.15 | - | -